488.146 (emmamglass/PATHGENN): Cysteine and methionine metabolism
Organism: Neisseria mucosa
25 reactions and 29 genes.
The model file names no subsystems; reactions are grouped by the subsystem or pathway that their identifiers have in BiGG, VMH, KEGG or MetaCyc, so a group may be only a fragment of its pathway.
Gene identifiers with a prefix, such as jaz:YQ44_19750, appear to be sequence matches in KEGG and can belong to other species.

1. Serine Acetyltransferase, EC 2.3.1.30
   Acetyl-CoA + L-Serine ⇌ O-Acetyl-L-serine + CoA  (cytosol)
   Genes: jaz:YQ44_19750 or nsf:FAH66_06400 or meku:HUW50_07380 or wei:EQG49_06755

2. Cysteine Synthase, EC 2.5.1.47, 2.5.1.65
   H2S + O-Acetyl-L-serine → Acetate + L-Cysteine  (cytosol)
   Genes: pfla:Pflav_073950 or nfv:FAH67_00935

3. L-Cysteine Hydrogen-Sulfide-Lyase (Deaminating; Pyruvate-Forming), EC 4.1.99.1, 4.4.1.1, 4.4.1.28
   H2O + L-Cysteine → NH3 + Pyruvate + H+ + H2S  (cytosol)
   Genes: nmp:NMBB_0907

4. L-Cystine L-Cysteine-Lyase (Deaminating), EC 4.4.1.1, 4.4.1.8
   L-Cystine + H2O ⇌ Thiocysteine + NH3 + Pyruvate  (cytosol)
   Genes: nmp:NMBB_0907

5. O-Acetyl-L-Homoserine:Hydrogen Sulfide S-(3-Amino-3-Carboxypropyl)Transferase, EC 2.5.1.49, 4.2.99.10
   H2S + O-Acetyl-L-homoserine → Homocysteine + Acetate  (cytosol)
   Genes: nel:NELON_08385

6. 5-Methyltetrahydropteroyltriglutamate---Homocysteine S-Methyltransferase, EC 2.1.1.14
   5-Methyltetrahydropteroyltri-L-glutamate + Homocysteine → Tetrahydropteroyltri-L-glutamate + L-Methionine  (cytosol)
   Genes: nsf:FAH66_01075

7. 2-keto-4-methylthiobutyrate transamination, EC 2.6.1.5, 2.6.1.57
   4-methylthio 2-oxobutyrate + L-Glutamate ⇌ L-Methionine + 2-Oxoglutarate  (cytosol)
   Genes: nfv:FAH67_06560

8. L-Cysteate:2-oxoglutarate aminotransferase, EC 2.6.1.1
   L-Cysteate + 2-Oxoglutarate ⇌ L-Glutamate + 3-Sulfopyruvate  (cytosol)
   Genes: nmw:NMAA_0383

9. 3-Sulfino-L-Alanine:2-Oxoglutarate Aminotransferase, EC 2.6.1.1
   3-Sulfinoalanine + 2-Oxoglutarate ⇌ 3-Sulfinopyruvate + L-Glutamate  (cytosol)
   Genes: nmw:NMAA_0383

10. CGT, EC 2.6.1.1, 2.6.1.3
   Mercaptopyruvate + L-Glutamate ⇌ 2-Oxoglutarate + L-Cysteine  (cytosol)
   Genes: nmw:NMAA_0383

11. (R)-2-hydroxyacid:NAD+ oxidoreductase, EC 1.1.1.272, 1.1.1.337
   (2R)-3-Sulfolactate + NAD ⇌ 3-Sulfopyruvate + NADH + H+  (cytosol)
   Genes: nmj:NM96_05755

12. Methionine Adenosyltransferase, EC 2.5.1.6
   H2O + ATP + L-Methionine → Phosphate + PPi + S-Adenosyl-L-methionine + H+  (cytosol)
   Genes: nsf:FAH66_01025

13. DNA (cytosine-5-)-methyltransferase, EC 2.1.1.37
   S-Adenosyl-L-methionine + DNA cytosine ⇌ S-Adenosyl-homocysteine + DNA 5-methylcytosine + H+  (cytosol)
   Genes: nbl:GJV52_07030 or eac:EAL2_c04940 or nfv:FAH67_05695 or plh:VT85_23895 or azi:AzCIB_0130

14. S-Adenosyl-L-homocysteine homocysteinylribohydrolase, EC 3.2.2.9
   H2O + S-Adenosyl-homocysteine ⇌ S-Ribosylhomocysteine + Adenine  (cytosol)
   Genes: nsf:FAH66_05520

15. 5'-methylthioadenosine nucleosidase, EC 3.2.2.16, 3.2.2.9
   H2O + 5-Methylthioadenosine ⇌ 5-Methylthio-D-ribose + Adenine  (cytosol)
   Genes: nsf:FAH66_05520

16. S-(5-deoxy-D-ribos-5-yl)-L-homocysteine homocysteine-lyase[(4S)-4,5-dihydroxypentan-2,3-dione-forming], EC 4.4.1.21
   S-Ribosylhomocysteine → N-(3-Oxododecanoyl)homoserine lactone + Homocysteine  (cytosol)
   Genes: nsf:FAH66_07545

17. 5-Methyltetrahydrofolate:L-homocysteine S-methyltransferase, EC 2.1.1.13
   Homocysteine + 5-Methyltetrahydrofolate ⇌ L-Methionine + Tetrahydrofolate  (cytosol)
   Genes: daa:AKL17_2636

18. L-methionine:oxidized-thioredoxin S-oxidoreductase, EC 1.8.4.13, 1.8.4.14
   H2O + L-Methionine + trdox ⇌ L-Methionine S-oxide + trdrd  (cytosol)
   Genes: amah:DLM_0754

19. Adenosylmethionine Decarboxylase, EC 4.1.1.50
   S-Adenosyl-L-methionine + H+ → CO2 + S-Adenosylmethioninamine  (cytosol)
   Genes: nfv:FAH67_01315

20. Putrescine Aminopropyltransferase, EC 2.5.1.16
   Putrescine + S-Adenosylmethioninamine ⇌ 5-Methylthioadenosine + Spermidine + H+  (cytosol)
   Genes: nfv:FAH67_02040 or nsf:FAH66_05405

21. S-Adenosylmethioninamine:Spermidine 3-Aminopropyltransferase, EC 2.5.1.16, 2.5.1.22
   Spermine + H+ + 5-Methylthioadenosine ⇌ Spermidine + S-Adenosylmethioninamine  (cytosol)
   Genes: nfv:FAH67_02040 or nsf:FAH66_05405

22. Homoserine O-Succinyltransferase, EC 2.3.1.46
   Succinyl-CoA + L-Homoserine → O-Succinyl-L-homoserine + CoA  (cytosol)
   Genes: mcub:MCBB_1047 or teq:TEQUI_0452 or nfv:FAH67_05145

23. Acetyl-CoA:L-homoserine O-acetyltransferase, EC 2.3.1.31
   Acetyl-CoA + L-Homoserine → CoA + O-Acetyl-L-homoserine  (cytosol)
   Genes: mcub:MCBB_1047 or teq:TEQUI_0452 or nfv:FAH67_05145

24. Beta-cystathionase, EC 4.4.1.8
   (2R)-2-azaniumyl-4-{[(2R)-2-azaniumyl-2-carboxylatoethyl]sulfanyl}butanoate + H2O → NH3 + Pyruvate + Homocysteine  (cytosol)
   Genes: nmp:NMBB_0907

25. L-Serine hydro-lyase (deaminating), EC 4.3.1.17
   L-Serine ⇌ Dehydroalanine + H2O  (cytosol)
   Genes: nsf:FAH66_00050